One subsystem of 45067.5 (emmamglass/PATHGENN), a genome-scale metabolic model of Legionella lansingensis: 3 reactions and 1 gene.
The model file names no subsystems; reactions are grouped by the subsystem or pathway that their identifiers have in BiGG, VMH, KEGG or MetaCyc, so a group may be only a fragment of its pathway.

reaction | equation | compartment | EC | gene rule | PMID
nogalavinone:NADP+ 7-oxidoreductase | (1R,2S)-2,7-dihydroxy-1-(methoxycarbonyl)-2-methyl-4,6,11-trioxo-1,2,3,4,6,11-hexahydrotetracen-5-olate + NADPH + H+ ⇌ Nogalamycinone + NADP | cytosol | 1.1.1.- | ag:AAF01806 | -
Aklavinone:Nadp+ 7-Oxidoreductase | Aklavinone → Aklaviketone + 2 H+ | cytosol | 1.1.1.- | ag:AAF01806 | -
Auramycinone:Nadp+ 7-Oxidoreductase | Auramycinone → Auraviketone + 2 H+ | cytosol | 1.1.1.- | ag:AAF01806 | -

Subsystem: Biosynthesis of type II polyketide products